A KEGG organism pathway
Organism: Burkholderia sp. PAMC 26561 (Prokaryotes > Bacteria > Betaproteobacteria > Burkholderia) (part 3 of 3)
Derived from the reference map by orthology, which does not show that the pathway is active here.

## Further reactions
  Phosphatidylethanolamine <=> 1,2-Diacyl-sn-glycerol. Phosphatidylethanolamine + H2O <=> 1,2-Diacyl-sn-glycerol + Ethanolamine phosphate (R02052, EC 3.1.4.3). Catalysed by phospholipase C: AXG89_22535, AXG89_35385, AXG89_38160.
  ADP <=> ATP. ATP + NDP <=> ADP + Nucleoside triphosphate (R00331, EC 2.7.4.6). Catalysed by nucleoside-diphosphate kinase: AXG89_14255.
  L-Glutamate 5-semialdehyde <=> L-Glutamyl 5-phosphate. L-Glutamate 5-semialdehyde + Orthophosphate + NADP+ <=> L-Glutamyl 5-phosphate + NADPH + H+ (R03313, EC 1.2.1.41). Catalysed by glutamate-5-semialdehyde dehydrogenase: AXG89_08515.
  N-Acetyl-L-glutamate 5-semialdehyde <=> N-Acetyl-L-glutamate 5-phosphate. N-Acetyl-L-glutamate 5-semialdehyde + Orthophosphate + NADP+ <=> N-Acetyl-L-glutamate 5-phosphate + NADPH + H+ (R03443, EC 1.2.1.38). Catalysed by N-acetyl-gamma-glutamyl-phosphate reductase: AXG89_04605, AXG89_39625.
  sn-Glycerol 3-phosphate <=> Glycerone phosphate. sn-Glycerol 3-phosphate + NAD+ <=> Glycerone phosphate + NADH + H+ (R00842, EC 1.1.1.94). Catalysed by glycerol-3-phosphate dehydrogenase (NAD(P)+): AXG89_07095.
  sn-Glycerol 3-phosphate <=> Glycerone phosphate. sn-Glycerol 3-phosphate + NADP+ <=> Glycerone phosphate + NADPH + H+ (R00844, EC 1.1.1.94). Catalysed by glycerol-3-phosphate dehydrogenase (NAD(P)+): AXG89_07095.
  sn-Glycerol 3-phosphate <=> Glycerone phosphate. sn-Glycerol 3-phosphate + FAD <=> Glycerone phosphate + FADH2 (R00848, EC 1.1.5.3). Catalysed by glycerol-3-phosphate dehydrogenase: AXG89_08765.
  sn-Glycerol 3-phosphate <=> 1-Acyl-sn-glycerol 3-phosphate. Acyl phosphate + sn-Glycerol 3-phosphate <=> 1-Acyl-sn-glycerol 3-phosphate + Orthophosphate (R12241, EC 2.3.1.275). Catalysed by acyl phosphate:glycerol-3-phosphate acyltransferase: AXG89_02845.
  D-Ribulose 5-phosphate <=> D-Xylulose 5-phosphate (R01529, EC 5.1.3.1). Catalysed by ribulose-phosphate 3-epimerase: AXG89_03650.
  2-Polyprenyl-6-methoxyphenol <=> 2-Polyprenyl-6-methoxy-1,4-benzoquinone. 2-Polyprenyl-6-methoxyphenol + Oxygen <=> 2-Polyprenyl-6-methoxy-1,4-benzoquinone + H2O (R08773, EC 1.14.13.-). Catalysed by 2-octaprenyl-6-methoxyphenol hydroxylase: AXG89_08110.
  2-Polyprenyl-6-methoxy-1,4-benzoquinone <=> 2-Polyprenyl-3-methyl-6-methoxy-1,4-benzoquinone. 2-Polyprenyl-6-methoxy-1,4-benzoquinone + S-Adenosyl-L-methionine <=> 2-Polyprenyl-3-methyl-6-methoxy-1,4-benzoquinone + S-Adenosyl-L-homocysteine (R08774). Catalysed by demethylmenaquinone methyltransferase / 2-methoxy-6-polyprenyl-1,4-benzoquinol methylase: AXG89_07880.
  2-Polyprenyl-3-methyl-6-methoxy-1,4-benzoquinone <=> 2-Polyprenyl-3-methyl-5-hydroxy-6-methoxy-1,4-benzoquinone. 2-Polyprenyl-3-methyl-6-methoxy-1,4-benzoquinone + Reduced acceptor + Oxygen <=> 2-Polyprenyl-3-methyl-5-hydroxy-6-methoxy-1,4-benzoquinone + Acceptor + H2O (R08775, EC 1.14.13.-). Catalysed by 3-demethoxyubiquinol 3-hydroxylase: AXG89_03565.
  D-Fructose 1,6-bisphosphate <=> Glycerone phosphate + D-Glyceraldehyde 3-phosphate (R01068, EC 4.1.2.13). Catalysed by fructose-bisphosphate aldolase, class I: AXG89_34985; fructose-bisphosphate aldolase, class II: AXG89_08970.
  D-Glyceraldehyde 3-phosphate <=> Glycerone phosphate (R01015, EC 5.3.1.1). Catalysed by triosephosphate isomerase (TIM): AXG89_00310.
  D-Glyceraldehyde 3-phosphate <=> 3-Phospho-D-glyceroyl phosphate. D-Glyceraldehyde 3-phosphate + Orthophosphate + NAD+ <=> 3-Phospho-D-glyceroyl phosphate + NADH + H+ (R01061, EC 1.2.1.12). Catalysed by glyceraldehyde 3-phosphate dehydrogenase (phosphorylating): gapA (AXG89_08470).
  D-Glyceraldehyde 3-phosphate + D-Fructose 6-phosphate <=> D-Erythrose 4-phosphate + D-Xylulose 5-phosphate. D-Fructose 6-phosphate + D-Glyceraldehyde 3-phosphate <=> D-Erythrose 4-phosphate + D-Xylulose 5-phosphate (R01067, EC 2.2.1.1). Catalysed by transketolase: AXG89_08465, AXG89_12440, AXG89_30205, AXG89_30210.
  D-Glyceraldehyde 3-phosphate + Sedoheptulose 7-phosphate <=> D-Xylulose 5-phosphate + D-Ribose 5-phosphate. Sedoheptulose 7-phosphate + D-Glyceraldehyde 3-phosphate <=> D-Ribose 5-phosphate + D-Xylulose 5-phosphate (R01641, EC 2.2.1.1). Catalysed by transketolase: AXG89_08465, AXG89_12440, AXG89_30205, AXG89_30210.
  D-Ribose 5-phosphate <=> 5-Phospho-alpha-D-ribose 1-diphosphate. ATP + D-Ribose 5-phosphate <=> AMP + 5-Phospho-alpha-D-ribose 1-diphosphate (R01049, EC 2.7.6.1). Catalysed by ribose-phosphate pyrophosphokinase: AXG89_07300.
  D-Ribose 5-phosphate <=> D-Ribulose 5-phosphate (R01056, EC 5.3.1.6). Catalysed by ribose 5-phosphate isomerase A: AXG89_14615, AXG89_41045.
  D-Glyceraldehyde 3-phosphate + Sedoheptulose 7-phosphate <=> D-Erythrose 4-phosphate + D-Fructose 6-phosphate. Sedoheptulose 7-phosphate + D-Glyceraldehyde 3-phosphate <=> D-Erythrose 4-phosphate + D-Fructose 6-phosphate (R08575, EC 2.2.1.2). Catalysed by transaldolase: AXG89_10755.
  D-Fructose 6-phosphate <=> D-Fructose 1,6-bisphosphate. D-Fructose 1,6-bisphosphate + H2O <=> D-Fructose 6-phosphate + Orthophosphate (R00762, EC 3.1.3.11). Catalysed by fructose-1,6-bisphosphatase I: AXG89_10125.
  L-2-Aminoadipate <=> 2-Oxoadipate. L-2-Aminoadipate + 2-Oxoglutarate <=> 2-Oxoadipate + L-Glutamate (R01939, EC 2.6.1.39). Catalysed by 2-aminoadipate transaminase: AXG89_10680, AXG89_17840.
  2-Oxoadipate <=> Glutaryl-CoA. 2-Oxoadipate + CoA + NAD+ <=> Glutaryl-CoA + CO2 + NADH + H+ (R01933, EC 1.2.1.-). Catalysed by dihydrolipoyl dehydrogenase: AXG89_11310, AXG89_14830, AXG89_17475; 2-oxoglutarate dehydrogenase E2 component (dihydrolipoamide succinyltransferase): AXG89_14835.
  Glutaryl-CoA <=> Crotonoyl-CoA. Glutaryl-CoA + Electron-transferring flavoprotein <=> Crotonoyl-CoA + Reduced electron-transferring flavoprotein + CO2 (R02488, EC 1.3.8.6). Catalysed by glutaryl-CoA dehydrogenase: AXG89_02945.
  Indole <=> L-Tryptophan. L-Serine + Indole <=> L-Tryptophan + H2O (R00674, EC 4.2.1.20). Catalysed by tryptophan synthase alpha chain: AXG89_20075; tryptophan synthase beta chain: AXG89_20065.
  Urea-1-carboxylate <=> CO2. Urea-1-carboxylate + H2O <=> 2 CO2 + 2 Ammonia (R00005, EC 3.5.1.54). Catalysed by allophanate hydrolase: AXG89_22135.
  L-Arginine <=> Agmatine. L-Arginine <=> Agmatine + CO2 (R00566, EC 4.1.1.19). Catalysed by arginine decarboxylase: AXG89_09790.
  Agmatine <=> Putrescine. Agmatine + H2O <=> Putrescine + Urea (R01157, EC 3.5.3.11). Catalysed by agmatinase: AXG89_36615.
  Prephenate <=> 3-(4-Hydroxyphenyl)pyruvate. Prephenate + NAD+ <=> 3-(4-Hydroxyphenyl)pyruvate + CO2 + NADH + H+ (R01728, EC 1.3.1.12). Catalysed by prephenate dehydrogenase: AXG89_01495.
  Isocitrate <=> Oxalosuccinate. Isocitrate + NADP+ <=> Oxalosuccinate + NADPH + H+ (R01899, EC 1.1.1.42). Catalysed by isocitrate dehydrogenase: AXG89_09260, AXG89_38095.
  Oxalosuccinate <=> 2-Oxoglutarate. Oxalosuccinate <=> 2-Oxoglutarate + CO2 (R00268, EC 1.1.1.42). Catalysed by isocitrate dehydrogenase: AXG89_09260, AXG89_38095.
  (S)-Malate <=> Fumarate. (S)-Malate <=> Fumarate + H2O (R01082, EC 4.2.1.2). Catalysed by fumarate hydratase, class I: AXG89_15430; fumarate hydratase, class II: AXG89_01275.
  D-Glucose 1-phosphate <=> alpha-D-Glucose 6-phosphate (R00959, EC 5.4.2.2). Catalysed by phosphomannomutase / phosphoglucomutase: AXG89_01800.
  alpha-D-Glucose 6-phosphate <=> beta-D-Glucose 6-phosphate (R02739, EC 5.3.1.9). Catalysed by glucose-6-phosphate isomerase: AXG89_13105; glucose-6-phosphate isomerase, archaeal: AXG89_13670.
  beta-D-Glucose 6-phosphate <=> D-Glucono-1,5-lactone 6-phosphate. beta-D-Glucose 6-phosphate + NADP+ <=> D-Glucono-1,5-lactone 6-phosphate + NADPH + H+ (R02736, EC 1.1.1.363, 1.1.1.49). Catalysed by glucose-6-phosphate 1-dehydrogenase: AXG89_10370, AXG89_17540, AXG89_22090, AXG89_24230, AXG89_28460.
  D-Glucono-1,5-lactone 6-phosphate <=> 6-Phospho-D-gluconate. D-Glucono-1,5-lactone 6-phosphate + H2O <=> 6-Phospho-D-gluconate (R02035, EC 3.1.1.31). Catalysed by 6-phosphogluconolactonase: AXG89_10375; 6-phosphogluconolactonase: AXG89_10825, AXG89_22820, AXG89_22845, AXG89_26285, AXG89_32280, AXG89_37615.
  6-Phospho-D-gluconate <=> D-Ribulose 5-phosphate. 6-Phospho-D-gluconate + NADP+ <=> D-Ribulose 5-phosphate + CO2 + NADPH + H+ (R01528, EC 1.1.1.44). Catalysed by 6-phosphogluconate dehydrogenase: AXG89_12445, AXG89_18615.
  6-Phospho-D-gluconate <=> D-Ribulose 5-phosphate. 6-Phospho-D-gluconate + NAD+ <=> D-Ribulose 5-phosphate + CO2 + NADH + H+ (R10221, EC 1.1.1.343). Catalysed by 6-phosphogluconate dehydrogenase: AXG89_12445, AXG89_18615.
  beta-D-Glucose 6-phosphate <=> D-Glucono-1,5-lactone 6-phosphate. beta-D-Glucose 6-phosphate + NAD+ <=> D-Glucono-1,5-lactone 6-phosphate + NADH + H+ (R10907, EC 1.1.1.363). Catalysed by glucose-6-phosphate 1-dehydrogenase: AXG89_10370, AXG89_17540, AXG89_22090, AXG89_24230, AXG89_28460.
  alpha-D-Glucose 6-phosphate <=> beta-D-Fructose 6-phosphate (R02740, EC 5.3.1.9). Catalysed by glucose-6-phosphate isomerase: AXG89_13105; glucose-6-phosphate isomerase, archaeal: AXG89_13670.
  alpha-D-Glucose 6-phosphate <=> D-Fructose 6-phosphate (R13199, EC 5.3.1.9). Catalysed by glucose-6-phosphate isomerase: AXG89_13105; glucose-6-phosphate isomerase, archaeal: AXG89_13670.
  D-Glucose 1-phosphate <=> D-Glucose 6-phosphate (R08639, EC 5.4.2.2). Catalysed by phosphomannomutase / phosphoglucomutase: AXG89_01800.
  D-Glucose 6-phosphate <=> D-Glucose. ATP + D-Glucose <=> ADP + D-Glucose 6-phosphate (R00299, EC 2.7.1.2). Catalysed by glucokinase: AXG89_10380.
  D-Glucose <=> D-Glucono-1,5-lactone. D-Glucose + Quinone <=> D-Glucono-1,5-lactone + Hydroquinone (R00305, EC 1.1.5.9). Catalysed by glucose dehydrogenase: AXG89_20175.
  D-Glucono-1,5-lactone <=> D-Gluconic acid. D-Glucono-1,5-lactone + H2O <=> D-Gluconic acid (R01519, EC 3.1.1.17). Catalysed by gluconolactonase: AXG89_18555, AXG89_40650.
  D-Gluconic acid <=> 6-Phospho-D-gluconate. ATP + D-Gluconic acid <=> ADP + 6-Phospho-D-gluconate (R01737, EC 2.7.1.12). Catalysed by gluconokinase: AXG89_08575.
  D-Glucose <=> D-Glucono-1,5-lactone. D-Glucose + Ubiquinone <=> D-Glucono-1,5-lactone + Ubiquinol (R06620, EC 1.1.5.2). Catalysed by quinoprotein glucose dehydrogenase: AXG89_12085.
  D-Glucose 6-phosphate <=> D-Fructose 6-phosphate (R00771, EC 5.3.1.9). Catalysed by glucose-6-phosphate isomerase: AXG89_13105; glucose-6-phosphate isomerase, archaeal: AXG89_13670.
  1D-myo-Inositol 3-phosphate <=> myo-Inositol. 1D-myo-Inositol 3-phosphate + H2O <=> myo-Inositol + Orthophosphate (R01187, EC 3.1.3.25). Catalysed by myo-inositol-1(or 4)-monophosphatase: AXG89_11575.
  myo-Inositol <=> 2,4,6/3,5-Pentahydroxycyclohexanone. myo-Inositol + NAD+ <=> 2,4,6/3,5-Pentahydroxycyclohexanone + NADH + H+ (R01183, EC 1.1.1.18). Catalysed by myo-inositol 2-dehydrogenase / D-chiro-inositol 1-dehydrogenase: AXG89_00565, AXG89_00570.
  Starch <=> D-Glucose 1-phosphate. Starch + Orthophosphate <=> Amylose + D-Glucose 1-phosphate (R02111, EC 2.4.1.1). Catalysed by glycogen phosphorylase: AXG89_18160; 4-alpha-glucanotransferase: AXG89_20130.
  Starch <=> Maltose + Dextrin. Starch <=> Dextrin + Maltose (R02112, EC 3.2.1.1). Catalysed by maltose alpha-D-glucosyltransferase / alpha-amylase: AXG89_20150, AXG89_31025.
  Maltodextrin <=> Maltose. Maltodextrin + H2O <=> Maltose (R11262, EC 3.2.1.1). Catalysed by maltose alpha-D-glucosyltransferase / alpha-amylase: AXG89_20150, AXG89_31025.
  L-Homoserine <=> O-Succinyl-L-homoserine. Succinyl-CoA + L-Homoserine <=> CoA + O-Succinyl-L-homoserine (R01777, EC 2.3.1.46). Catalysed by homoserine O-acetyltransferase/O-succinyltransferase: metX (AXG89_06155), AXG89_26015, AXG89_26675, AXG89_39280.
  Succinate <=> Succinyl-CoA. ATP + Succinate + CoA <=> ADP + Orthophosphate + Succinyl-CoA (R00405, EC 6.2.1.5). Catalysed by succinyl-CoA synthetase alpha subunit: AXG89_08890; succinyl-CoA synthetase beta subunit: sucC (AXG89_08885).
  Succinate <=> Fumarate. Quinone + Succinate <=> Hydroquinone + Fumarate (R02164, EC 1.3.5.1). Catalysed by succinate dehydrogenase flavoprotein subunit: AXG89_19985, AXG89_25605, AXG89_27085; succinate dehydrogenase iron-sulfur subunit: sdhB (AXG89_19990), sdhB (AXG89_25600), sdhB (AXG89_27090); succinate dehydrogenase cytochrome b subunit: AXG89_19975, AXG89_25615, AXG89_27075; succinate dehydrogenase membrane anchor subunit: AXG89_19980, AXG89_25610, AXG89_27080.
  L-Threonine <=> Glycine. L-Threonine <=> Glycine + Acetaldehyde (R00751, EC 4.1.2.48). Catalysed by threonine aldolase: AXG89_00650, AXG89_16890, AXG89_34495.
  L-Threonine <=> 2-Oxobutanoate. L-Threonine <=> 2-Oxobutanoate + Ammonia (R00996, EC 4.3.1.19). Catalysed by threonine dehydratase: AXG89_07855, AXG89_12700.
  beta-Citronellol <=> (R)-(+)-Citronellal. beta-Citronellol + NAD+ <=> (R)-(+)-Citronellal + NADH + H+ (R10125, EC 1.1.1.-). Catalysed by citronellol/citronellal dehydrogenase: AXG89_19190.
  Penicillin <=> 6-Aminopenicillanate. Penicillin + H2O <=> Carboxylate + 6-Aminopenicillanate (R02170, EC 3.5.1.11). Catalysed by penicillin G amidase: AXG89_34440.
  Penicillin <=> Penicilloic acid. Penicillin + H2O <=> Penicilloic acid (R06363, EC 3.5.2.6). Catalysed by beta-lactamase class A: AXG89_38795.
  Fe-coproporphyrin III <=> Coproporphyrin III. Fe-coproporphyrin III + 2 H+ <=> Coproporphyrin III + Fe2+ (R11329, EC 4.99.1.9). Catalysed by protoporphyrin/coproporphyrin ferrochelatase: AXG89_08350.
  Aminofructose 6-phosphate <=> Iminoerythrose 4-phosphate. Aminofructose 6-phosphate + D-Ribose 5-phosphate <=> Iminoerythrose 4-phosphate + Sedoheptulose 7-phosphate (R06590, EC 2.2.1.1). Catalysed by transketolase: AXG89_08465, AXG89_12440, AXG89_30205, AXG89_30210.
  AMP <=> ADP. ATP + AMP <=> 2 ADP (R00127, EC 2.7.4.3). Catalysed by adenylate kinase: AXG89_02790.
  IMP <=> 1-(5'-Phosphoribosyl)-5-formamido-4-imidazolecarboxamide. IMP + H2O <=> 1-(5'-Phosphoribosyl)-5-formamido-4-imidazolecarboxamide (R01127, EC 3.5.4.10). Catalysed by phosphoribosylaminoimidazolecarboxamide formyltransferase / IMP cyclohydrolase: purH (AXG89_08095).
  IMP <=> Xanthosine 5'-phosphate. IMP + NAD+ + H2O <=> Xanthosine 5'-phosphate + NADH + H+ (R01130, EC 1.1.1.205). Catalysed by IMP dehydrogenase: AXG89_12070.
  Xanthosine 5'-phosphate <=> Xanthine. Xanthosine 5'-phosphate + Diphosphate <=> Xanthine + 5-Phospho-alpha-D-ribose 1-diphosphate (R02142, EC 2.4.2.8). Catalysed by hypoxanthine phosphoribosyltransferase: AXG89_03290.
  Xanthosine 5'-phosphate <=> Xanthosine. Xanthosine 5'-phosphate + H2O <=> Xanthosine + Orthophosphate (R02719, EC 3.1.3.5). Catalysed by 5'-nucleotidase: AXG89_07850; 5'/3'-nucleotidase: AXG89_14290, AXG89_14740.
  Xanthosine <=> Xanthine. Xanthosine + H2O <=> Xanthine + D-Ribose (R02143, EC 3.2.2.1). Catalysed by purine nucleosidase: AXG89_38745.
  Xanthosine <=> Xanthine. Xanthosine + Orthophosphate <=> Xanthine + alpha-D-Ribose 1-phosphate (R02297, EC 2.4.2.1). Catalysed by purine/pyrimidine-nucleoside phosphorylase: AXG89_35325.
  L-Asparagine <=> L-Aspartate. L-Asparagine + H2O <=> L-Aspartate + Ammonia (R00485, EC 3.5.1.1, 3.5.1.38). Catalysed by L-asparaginase: AXG89_12510, AXG89_31990; glutamin-(asparagin-)ase: AXG89_12855.
  Sulfate <=> Adenylyl sulfate. ATP + Sulfate <=> Diphosphate + Adenylyl sulfate (R00529, EC 2.7.7.4). Catalysed by sulfate adenylyltransferase subunit 1: AXG89_09570; sulfate adenylyltransferase subunit 2: AXG89_09565.
  N-Acetylornithine <=> L-Ornithine. N-Acetylornithine + H2O <=> Acetate + L-Ornithine (R00669, EC 3.5.1.16). Catalysed by acetylornithine deacetylase: AXG89_12710, AXG89_38895.
  Ethanol <=> Acetaldehyde. Ethanol + NADP+ <=> Acetaldehyde + NADPH + H+ (R00746, EC 1.1.1.2). Catalysed by alcohol dehydrogenase (NADP+): AXG89_01260, AXG89_36705.
  Ethanol <=> Acetaldehyde. Ethanol + NAD+ <=> Acetaldehyde + NADH + H+ (R00754, EC 1.1.1.1). Catalysed by S-(hydroxymethyl)glutathione dehydrogenase / alcohol dehydrogenase: AXG89_09075, AXG89_39275.
  5-Phosphoribosylamine <=> 5-Phospho-alpha-D-ribose 1-diphosphate. 5-Phosphoribosylamine + Diphosphate + L-Glutamate <=> L-Glutamine + 5-Phospho-alpha-D-ribose 1-diphosphate + H2O (R01072, EC 2.4.2.14). Catalysed by amidophosphoribosyltransferase: AXG89_20100.
  L-Leucine <=> 4-Methyl-2-oxopentanoate. L-Leucine + 2-Oxoglutarate <=> 4-Methyl-2-oxopentanoate + L-Glutamate (R01090, EC 2.6.1.42). Catalysed by branched-chain amino acid aminotransferase: AXG89_08945.
  Butanoyl-CoA <=> Crotonoyl-CoA. Butanoyl-CoA + FAD <=> FADH2 + Crotonoyl-CoA (R01175, EC 1.3.8.7). Catalysed by acyl-CoA dehydrogenase: AXG89_00190, AXG89_14560, AXG89_21080, AXG89_31295, AXG89_38350.
  Phenyllactate <=> Phenylpyruvate. Phenyllactate + NAD+ <=> Phenylpyruvate + NADH + H+ (R01370, EC 1.1.1.237). Catalysed by hydroxycarboxylate dehydrogenase B: AXG89_21570.
  Phenyllactate <=> Phenylpyruvate. Phenyllactate + NADP+ <=> Phenylpyruvate + NADPH + H+ (R01371, EC 1.1.1.237). Catalysed by hydroxycarboxylate dehydrogenase B: AXG89_21570.
  alpha-D-Glucose <=> beta-D-Glucose (R01602, EC 5.1.3.3). Catalysed by aldose 1-epimerase: AXG89_01220, AXG89_03110, AXG89_04670, AXG89_16730.
  beta-D-Glucose <=> beta-D-Glucose 6-phosphate. ATP + beta-D-Glucose <=> ADP + beta-D-Glucose 6-phosphate (R01600, EC 2.7.1.2). Catalysed by glucokinase: AXG89_10380.
  beta-D-Glucose <=> beta-D-Glucose 6-phosphate. Polyphosphate + beta-D-Glucose <=> Polyphosphate + beta-D-Glucose 6-phosphate (R02187, EC 2.7.1.63). Catalysed by polyphosphate glucokinase: AXG89_17535.
  Apo-[acyl-carrier protein] <=> Acyl-carrier protein. CoA + Apo-[acyl-carrier protein] <=> Adenosine 3',5'-bisphosphate + Acyl-carrier protein (R01625, EC 2.7.8.7). Catalysed by holo-[acyl-carrier protein] synthase: AXG89_00985.
  alpha-D-Glucose <=> alpha-D-Glucose 6-phosphate. ATP + alpha-D-Glucose <=> ADP + alpha-D-Glucose 6-phosphate (R01786, EC 2.7.1.2). Catalysed by glucokinase: AXG89_10380.
  alpha-D-Glucose <=> alpha-D-Glucose 6-phosphate. Polyphosphate + alpha-D-Glucose <=> Polyphosphate + alpha-D-Glucose 6-phosphate (R02189, EC 2.7.1.63). Catalysed by polyphosphate glucokinase: AXG89_17535.
  N-Acetylornithine <=> N-Acetyl-L-glutamate 5-semialdehyde. N-Acetylornithine + 2-Oxoglutarate <=> N-Acetyl-L-glutamate 5-semialdehyde + L-Glutamate (R02283, EC 2.6.1.11). Catalysed by acetylornithine/N-succinyldiaminopimelate aminotransferase: argD (AXG89_09480).
  Prunasin <=> Mandelonitrile. Prunasin + H2O <=> Mandelonitrile + D-Glucose (R02558, EC 3.2.1.21). Catalysed by beta-glucosidase: AXG89_38255; beta-glucosidase: AXG89_15800.
  Prunasin <=> Amygdalin. Prunasin + D-Glucose <=> Amygdalin + H2O (R02985, EC 3.2.1.21). Catalysed by beta-glucosidase: AXG89_38255; beta-glucosidase: AXG89_15800.
  (S)-3-Hydroxybutanoyl-CoA <=> Crotonoyl-CoA. (S)-3-Hydroxybutanoyl-CoA <=> Crotonoyl-CoA + H2O (R03026, EC 4.2.1.150, 4.2.1.17). Catalysed by enoyl-CoA hydratase: AXG89_03615; short-chain-enoyl-CoA hydratase: AXG89_35990.
  (S)-2-Methylbutanoyl-CoA <=> 2-Methylbut-2-enoyl-CoA. (S)-2-Methylbutanoyl-CoA + Acceptor <=> 2-Methylbut-2-enoyl-CoA + Reduced acceptor (R03172, EC 1.3.8.7). Catalysed by acyl-CoA dehydrogenase: AXG89_00190, AXG89_14560, AXG89_21080, AXG89_31295, AXG89_38350.
  (R)-3-(4-Hydroxyphenyl)lactate <=> 3-(4-Hydroxyphenyl)pyruvate. (R)-3-(4-Hydroxyphenyl)lactate + NAD+ <=> 3-(4-Hydroxyphenyl)pyruvate + NADH + H+ (R03337, EC 1.1.1.237). Catalysed by hydroxycarboxylate dehydrogenase B: AXG89_21570.
  (R)-3-(4-Hydroxyphenyl)lactate <=> 3-(4-Hydroxyphenyl)pyruvate. (R)-3-(4-Hydroxyphenyl)lactate + NADP+ <=> 3-(4-Hydroxyphenyl)pyruvate + NADPH + H+ (R03339, EC 1.1.1.237). Catalysed by hydroxycarboxylate dehydrogenase B: AXG89_21570.
  5-Phosphoribosylamine <=> 5'-Phosphoribosylglycinamide. ATP + 5-Phosphoribosylamine + Glycine <=> ADP + Orthophosphate + 5'-Phosphoribosylglycinamide (R04144, EC 6.3.4.13). Catalysed by phosphoribosylamine---glycine ligase: AXG89_10990.
  5'-Phosphoribosylglycinamide <=> 5'-Phosphoribosyl-N-formylglycinamide. 10-Formyltetrahydrofolate + 5'-Phosphoribosylglycinamide <=> Tetrahydrofolate + 5'-Phosphoribosyl-N-formylglycinamide (R04325, EC 2.1.2.2). Catalysed by phosphoribosylglycinamide formyltransferase 1: AXG89_09345.
  5'-Phosphoribosyl-N-formylglycinamide <=> 2-(Formamido)-N1-(5'-phosphoribosyl)acetamidine. ATP + 5'-Phosphoribosyl-N-formylglycinamide + L-Glutamine + H2O <=> ADP + Orthophosphate + 2-(Formamido)-N1-(5'-phosphoribosyl)acetamidine + L-Glutamate (R04463, EC 6.3.5.3). Catalysed by phosphoribosylformylglycinamidine synthase: AXG89_13120.
  2-(Formamido)-N1-(5'-phosphoribosyl)acetamidine <=> Aminoimidazole ribotide. ATP + 2-(Formamido)-N1-(5'-phosphoribosyl)acetamidine <=> ADP + Orthophosphate + Aminoimidazole ribotide (R04208, EC 6.3.3.1). Catalysed by phosphoribosylformylglycinamidine cyclo-ligase: AXG89_08415.
  Aminoimidazole ribotide <=> 5-Carboxyamino-1-(5-phospho-D-ribosyl)imidazole. ATP + Aminoimidazole ribotide + HCO3- <=> ADP + Orthophosphate + 5-Carboxyamino-1-(5-phospho-D-ribosyl)imidazole (R07404, EC 6.3.4.18). Catalysed by 5-(carboxyamino)imidazole ribonucleotide synthase: AXG89_08985.
  5-Carboxyamino-1-(5-phospho-D-ribosyl)imidazole <=> 1-(5-Phospho-D-ribosyl)-5-amino-4-imidazolecarboxylate (R07405, EC 5.4.99.18). Catalysed by 5-(carboxyamino)imidazole ribonucleotide mutase: AXG89_08980.
  1-(5-Phospho-D-ribosyl)-5-amino-4-imidazolecarboxylate <=> 1-(5'-Phosphoribosyl)-5-amino-4-(N-succinocarboxamide)-imidazole. ATP + 1-(5-Phospho-D-ribosyl)-5-amino-4-imidazolecarboxylate + L-Aspartate <=> ADP + Orthophosphate + 1-(5'-Phosphoribosyl)-5-amino-4-(N-succinocarboxamide)-imidazole (R04591, EC 6.3.2.6). Catalysed by phosphoribosylaminoimidazole-succinocarboxamide synthase: AXG89_08975.
  1-(5'-Phosphoribosyl)-5-amino-4-(N-succinocarboxamide)-imidazole <=> 1-(5'-Phosphoribosyl)-5-amino-4-imidazolecarboxamide. 1-(5'-Phosphoribosyl)-5-amino-4-(N-succinocarboxamide)-imidazole <=> Fumarate + 1-(5'-Phosphoribosyl)-5-amino-4-imidazolecarboxamide (R04559, EC 4.3.2.2). Catalysed by adenylosuccinate lyase: AXG89_08610.
  1-(5'-Phosphoribosyl)-5-amino-4-imidazolecarboxamide <=> 1-(5'-Phosphoribosyl)-5-formamido-4-imidazolecarboxamide. 10-Formyltetrahydrofolate + 1-(5'-Phosphoribosyl)-5-amino-4-imidazolecarboxamide <=> Tetrahydrofolate + 1-(5'-Phosphoribosyl)-5-formamido-4-imidazolecarboxamide (R04560, EC 2.1.2.3). Catalysed by phosphoribosylaminoimidazolecarboxamide formyltransferase / IMP cyclohydrolase: purH.
  5'-Phosphoribosylglycinamide <=> 5'-Phosphoribosyl-N-formylglycinamide. Formate + ATP + 5'-Phosphoribosylglycinamide <=> ADP + Orthophosphate + 5'-Phosphoribosyl-N-formylglycinamide (R06974, EC 6.3.1.21). Catalysed by phosphoribosylglycinamide formyltransferase 2: AXG89_10845.
  (2S,3S)-3-Hydroxy-2-methylbutanoyl-CoA <=> 2-Methylbut-2-enoyl-CoA. (2S,3S)-3-Hydroxy-2-methylbutanoyl-CoA <=> 2-Methylbut-2-enoyl-CoA + H2O (R04204, EC 4.2.1.17). Catalysed by enoyl-CoA hydratase: AXG89_03615.
  2-Octaprenyl-6-methoxy-1,4-benzoquinone <=> 2-Octaprenyl-3-methyl-6-methoxy-1,4-benzoquinone. 2-Octaprenyl-6-methoxy-1,4-benzoquinone + S-Adenosyl-L-methionine <=> 2-Octaprenyl-3-methyl-6-methoxy-1,4-benzoquinone + S-Adenosyl-L-homocysteine (R04990). Catalysed by demethylmenaquinone methyltransferase / 2-methoxy-6-polyprenyl-1,4-benzoquinol methylase: AXG89_07880.
  2-Octaprenyl-3-methyl-5-hydroxy-6-methoxy-1,4-benzoquinone <=> Ubiquinone-8. 2-Octaprenyl-3-methyl-5-hydroxy-6-methoxy-1,4-benzoquinone + S-Adenosyl-L-methionine <=> Ubiquinone-8 + S-Adenosyl-L-homocysteine (R05614, EC 2.1.1.64). Catalysed by 2-polyprenyl-6-hydroxyphenyl methylase / 3-demethylubiquinone-9 3-methyltransferase: AXG89_01530.
  Diplopterol <=> Squalene. Squalene + H2O <=> Diplopterol (R07323, EC 4.2.1.129). Catalysed by squalene-hopene/tetraprenyl-beta-curcumene cyclase: AXG89_19290.
  Ethanol <=> Acetaldehyde. Ethanol + Ubiquinone <=> Acetaldehyde + Ubiquinol (R09479, EC 1.1.5.5). Catalysed by alcohol dehydrogenase (quinone), cytochrome c subunit: AXG89_15585.
  UDP-glucose <=> D-Glucose 1-phosphate. UTP + D-Glucose 1-phosphate <=> Diphosphate + UDP-glucose (R00289, EC 2.7.7.9). Catalysed by UTP--glucose-1-phosphate uridylyltransferase: AXG89_00555, AXG89_01985.
  D-Fructose <=> D-Fructose 6-phosphate. ATP + D-Fructose <=> ADP + D-Fructose 6-phosphate (R00760, EC 2.7.1.4). Catalysed by fructokinase: AXG89_06485.
  UDP-glucose <=> alpha,alpha'-Trehalose 6-phosphate. UDP-glucose + alpha-D-Glucose 6-phosphate <=> UDP + alpha,alpha'-Trehalose 6-phosphate (R02737, EC 2.4.1.15). Catalysed by trehalose 6-phosphate synthase: AXG89_00915, AXG89_10510, AXG89_13245.
  alpha,alpha'-Trehalose 6-phosphate <=> alpha,alpha-Trehalose. alpha,alpha'-Trehalose 6-phosphate + H2O <=> alpha,alpha-Trehalose + Orthophosphate (R02778, EC 3.1.3.12). Catalysed by trehalose 6-phosphate phosphatase: AXG89_00920.
  Prephytoene diphosphate <=> all-trans-Phytoene + Diphosphate (R07270, EC 2.5.1.32). Catalysed by 15-cis-phytoene synthase: AXG89_12760.
  Enzyme N6-(dihydrolipoyl)lysine + NAD+ <=> Enzyme N6-(lipoyl)lysine + NADH + H+ (R07618, EC 1.8.1.4). Catalysed by dihydrolipoyl dehydrogenase: AXG89_11310, AXG89_14830, AXG89_17475.

## Other genes on the map
  AXG89_01075: phosphate acyltransferase [K03621; EC 2.3.1.274]
  AXG89_37955: ornithine monooxygenase [K10531; EC 1.14.13.195, 1.14.13.196]

This pathway is Biosynthesis of secondary metabolites - Burkholderia sp. PAMC 26561.
KEGG pathway bum01110

## Modules complete in this genome
  Valine/isoleucine biosynthesis, pyruvate => valine / 2-oxobutanoate => isoleucine (M00019)
  Shikimate pathway, phosphoenolpyruvate + erythrose-4P => chorismate (M00022)
  Tryptophan biosynthesis, chorismate => tryptophan (M00023)
  Phenylalanine biosynthesis, chorismate => phenylpyruvate => phenylalanine (M00024)
  Histidine biosynthesis, PRPP => histidine (M00026)
  Glyoxylate cycle (M00012)
  Pantothenate biosynthesis, valine/L-aspartate => pantothenate (M00119)
  Threonine biosynthesis, aspartate => homoserine => threonine (M00018)
  Heme biosynthesis, plants and bacteria, glutamate => heme (M00121)
  Trehalose biosynthesis, D-glucose-1P => trehalose (M00565)
  Leucine biosynthesis, 2-oxoisovalerate => 2-oxoisocaproate (M00432)
  dTDP-L-Rha biosynthesis, Glc-1P => dTDP-L-Rha (M00793)

## Related pathways
  Glycolysis / Gluconeogenesis; Citrate cycle (TCA cycle); Pentose phosphate pathway; Ascorbate and aldarate metabolism; Mycolic acid biosynthesis; Steroid biosynthesis; Ubiquinone and other terpenoid-quinone biosynthesis; Arginine biosynthesis; Purine metabolism; Alanine, aspartate and glutamate metabolism; Glycine, serine and threonine metabolism; Monobactam biosynthesis; Cysteine and methionine metabolism; Valine, leucine and isoleucine degradation; Valine, leucine and isoleucine biosynthesis; Lysine biosynthesis; Penicillin and cephalosporin biosynthesis; Carbapenem biosynthesis; Histidine metabolism; Tryptophan metabolism; Phenylalanine, tyrosine and tryptophan biosynthesis; Novobiocin biosynthesis; Phenazine biosynthesis; Phosphonate and phosphinate metabolism; Cyanoamino acid metabolism; Starch and sucrose metabolism; Streptomycin biosynthesis; Polyketide sugar unit biosynthesis; Acarbose and validamycin biosynthesis; Glycerophospholipid metabolism; alpha-Linolenic acid metabolism; Glyoxylate and dicarboxylate metabolism; Butanoate metabolism; Riboflavin metabolism; Pantothenate and CoA biosynthesis; Porphyrin metabolism; Terpenoid backbone biosynthesis; Carotenoid biosynthesis; Sesquiterpenoid and triterpenoid biosynthesis; Biosynthesis of various antibiotics; Biosynthesis of various plant secondary metabolites
